D-galactose degradation IV in an organism or community that the file does not name
Subsystem of bin1 (pavan-kumar-s/community_modelling), a genome-scale metabolic model of an organism or community that the file does not name. It holds 26 reactions and 11 genes.

1. Glycerol:NAD+ oxidoreductase (rxn00763_c0), EC 1.1.1.21, 1.1.1.139
   NAD + Glycerol <=> H+ + NADH + D-Glyceraldehyde  (cytosol)
   Genes: NODE_1_1124877_1125860 or NODE_1_970365_969364 or NODE_1_588820_589674 or NODE_1_857598_858713 or NODE_1_1128246_1127326 or NODE_12_80119_81090 or NODE_2_496515_497324
   KEGG R01036; MetaNetX MNXR95709

2. Glycerol:NADP+ oxidoreductase (rxn00765_c0), EC 1.1.1.21, 1.1.1.139
   NADP + Glycerol <=> H+ + NADPH + D-Glyceraldehyde  (cytosol)
   Genes: NODE_1_1124877_1125860 or NODE_1_588820_589674 or NODE_1_1128246_1127326 or NODE_11_164418_165431 or NODE_12_80119_81090 or NODE_2_496515_497324
   KEGG R01041; MetaNetX MNXR95711

3. Xylitol:NADP+ oxidoreductase (rxn01043_c0), EC 1.1.1.21, 1.1.1.139
   NADP + Xylitol <=> H+ + NADPH + Xylose  (cytosol)
   Genes: NODE_1_1124877_1125860 or NODE_1_588820_589674 or NODE_1_765590_766426 or NODE_1_1128246_1127326 or NODE_12_80119_81090 or NODE_2_496521_497324
   KEGG R01431; MetaNetX MNXR105261

4. L-Arabitol:NAD+ 1-oxidoreductase (rxn01290_c0), EC 1.1.1.21, 1.1.1.139
   NAD + L-Lyxitol <=> H+ + NADH + L-Arabinose  (cytosol)
   Genes: NODE_1_1124877_1125860 or NODE_1_588820_589674 or NODE_1_1128246_1127326 or NODE_12_80119_81090 or NODE_2_496515_497324
   KEGG R01758; MetaNetX MNXR107157

5. L-Arabitol:NADP+ 1-oxidoreductase (rxn01291_c0), EC 1.1.1.21, 1.1.1.139
   NADP + L-Lyxitol <=> H+ + NADPH + L-Arabinose  (cytosol)
   Genes: NODE_1_1124877_1125860 or NODE_1_588820_589674 or NODE_1_1128246_1127326 or NODE_12_80119_81090 or NODE_2_496515_497324
   KEGG R01759; MetaNetX MNXR107158

6. D-Glucitol:NADP+ 1-oxidoreductase (rxn01310_c0), EC 1.1.1.21, 1.1.1.139
   NADP + Sorbitol <=> H+ + D-Glucose + NADPH  (cytosol)
   Genes: NODE_1_1124877_1125860 or NODE_1_588820_589674 or NODE_1_1128246_1127326 or NODE_12_80119_81090 or NODE_2_496515_497324

7. Propane-1,2-diol:NAD+ 1-oxidoreductase (rxn01879_c0), EC 1.1.1.21, 1.1.1.139
   NADP + 1,2-Propanediol <=> H+ + NADPH + Lactaldehyde  (cytosol)
   Genes: NODE_1_1124877_1125860 or NODE_1_588820_589674 or NODE_1_1128246_1127326 or NODE_11_164397_165431 or NODE_12_80119_81090 or NODE_2_496515_497324
   KEGG R02259, R02577; MetaNetX MNXR107414

8. Lactaldehyde:NAD+ 1-oxidoreductase (rxn01835_c0), EC 1.1.1.21, 1.1.1.139
   NAD + Lactaldehyde <=> H+ + NADH + 2-Oxopropanal  (cytosol)
   Genes: NODE_1_1124877_1125860 or NODE_1_588820_589674 or NODE_1_1128246_1127326 or NODE_12_80119_81090 or NODE_2_496515_497324
   KEGG R02531, R10715; MetaNetX MNXR95715

9. (R)-Lactaldehyde:NAD+ oxidoreductase (rxn01831_c0), EC 1.1.1.21, 1.1.1.139
   NAD + D-Lactaldehyde <=> H+ + NADH + 2-Oxopropanal  (cytosol)
   Genes: NODE_1_1124877_1125860 or NODE_1_588820_589674 or NODE_1_765590_766426 or NODE_1_1128246_1127326 or NODE_12_80119_81090 or NODE_2_496521_497324
   KEGG R02527; MetaNetX MNXR101008

10. Lactaldehyde:NAD+ 1-oxidoreductase (rxn15341_c0), EC 1.1.1.21, 1.1.1.139
   NAD + L-Lactaldehyde <=> H+ + NADH + 2-Oxopropanal  (cytosol)
   Genes: NODE_1_1124877_1125860 or NODE_1_588820_589674 or NODE_1_1128246_1127326 or NODE_12_80119_81090 or NODE_2_496515_497324

11. Alditol:NAD+ 1-oxidoreductase (rxn06252_c0), EC 1.1.1.21, 1.1.1.139
   NAD + Alditol <=> H+ + NADH + Aldose  (cytosol)
   Genes: NODE_1_1124877_1125860 or NODE_1_588820_589674 or NODE_1_1128246_1127326 or NODE_12_80119_81090 or NODE_2_496515_497324
   KEGG R02819; MetaNetX MNXR107749

12. Alditol:NADP+ 1-oxidoreductase (rxn06253_c0), EC 1.1.1.21, 1.1.1.139
   NADP + Alditol <=> H+ + NADPH + Aldose  (cytosol)
   Genes: NODE_1_1124877_1125860 or NODE_1_588820_589674 or NODE_1_1128246_1127326 or NODE_12_80119_81090 or NODE_2_496515_497324
   KEGG R02820; MetaNetX MNXR107750

13. galactitol:NAD+ 1-oxidoreductase (rxn11551_c0), EC 1.1.1.21, 1.1.1.139
   H+ + NADH + Galactose <=> NAD + Dulcose  (cytosol)
   Genes: NODE_1_1124877_1125860 or NODE_1_588820_589674 or NODE_1_1128246_1127326 or NODE_12_80119_81090 or NODE_2_496515_497324
   KEGG R01093; MetaNetX MNXR106821

14. galactitol:NADP+ 1-oxidoreductase (rxn11552_c0), EC 1.1.1.21, 1.1.1.139
   H+ + NADPH + Galactose <=> NADP + Dulcose  (cytosol)
   Genes: NODE_1_1124877_1125860 or NODE_1_588820_589674 or NODE_1_1128246_1127326 or NODE_12_80119_81090 or NODE_2_496515_497324
   KEGG R01095; MetaNetX MNXR100003

15. galactitol:NAD+ 1-oxidoreductase (rxn15122_c0), EC 1.1.1.21, 1.1.1.139
   H+ + NADH + beta D-Galactose <=> NAD + Dulcose  (cytosol)
   Genes: NODE_1_1124877_1125860 or NODE_1_588820_589674 or NODE_1_1128246_1127326 or NODE_12_80119_81090 or NODE_2_496515_497324

16. galactitol:NAD+ 1-oxidoreductase (rxn15123_c0), EC 1.1.1.21, 1.1.1.139
   H+ + NADH + alpha-D-Galactose <=> NAD + Dulcose  (cytosol)
   Genes: NODE_1_1124877_1125860 or NODE_1_588820_589674 or NODE_1_1128246_1127326 or NODE_12_80119_81090 or NODE_2_496515_497324

17. galactitol:NADP+ 1-oxidoreductase (rxn15126_c0), EC 1.1.1.21, 1.1.1.139
   H+ + NADPH + beta D-Galactose <=> NADP + Dulcose  (cytosol)
   Genes: NODE_1_1124877_1125860 or NODE_1_588820_589674 or NODE_1_1128246_1127326 or NODE_12_80119_81090 or NODE_2_496515_497324

18. galactitol:NADP+ 1-oxidoreductase (rxn15127_c0), EC 1.1.1.21, 1.1.1.139
   H+ + NADPH + alpha-D-Galactose <=> NADP + Dulcose  (cytosol)
   Genes: NODE_1_1124877_1125860 or NODE_1_588820_589674 or NODE_1_1128246_1127326 or NODE_12_80119_81090 or NODE_2_496515_497324

19. xylitol:NADP+ oxidoreductase (rxn15189_c0), EC 1.1.1.21, 1.1.1.139
   NADP + Xylitol <=> H+ + NADPH + alpha-D-Xylose  (cytosol)
   Genes: NODE_1_1124877_1125860 or NODE_1_588820_589674 or NODE_1_765590_766426 or NODE_1_1128246_1127326 or NODE_12_80119_81090 or NODE_2_496521_497324

20. xylitol:NADP+ oxidoreductase (rxn15190_c0), EC 1.1.1.21, 1.1.1.139
   NADP + Xylitol <=> H+ + NADPH + beta-D-Xylose  (cytosol)
   Genes: NODE_1_1124877_1125860 or NODE_1_588820_589674 or NODE_1_765590_766426 or NODE_1_1128246_1127326 or NODE_12_80119_81090 or NODE_2_496521_497324

21. L-Arabitol:NAD+ 1-oxidoreductase (rxn15238_c0), EC 1.1.1.21, 1.1.1.139
   NAD + L-Lyxitol <=> H+ + NADH + beta-L-Arabinose  (cytosol)
   Genes: NODE_1_1124877_1125860 or NODE_1_588820_589674 or NODE_1_1128246_1127326 or NODE_12_80119_81090 or NODE_2_496515_497324

22. L-Arabitol:NADP+ 1-oxidoreductase (rxn15240_c0), EC 1.1.1.21, 1.1.1.139
   NADP + L-Lyxitol <=> H+ + NADPH + beta-L-Arabinose  (cytosol)
   Genes: NODE_1_1124877_1125860 or NODE_1_588820_589674 or NODE_1_1128246_1127326 or NODE_12_80119_81090 or NODE_2_496515_497324

23. L-Arabitol:NAD+ 1-oxidoreductase (rxn15239_c0), EC 1.1.1.21, 1.1.1.139
   NAD + L-Lyxitol <=> H+ + NADH + alpha-L-Arabinose  (cytosol)
   Genes: NODE_1_1124877_1125860 or NODE_1_588820_589674 or NODE_1_1128246_1127326 or NODE_12_80119_81090 or NODE_2_496515_497324

24. L-Arabitol:NADP+ 1-oxidoreductase (rxn15241_c0), EC 1.1.1.21, 1.1.1.139
   NADP + L-Lyxitol <=> H+ + NADPH + alpha-L-Arabinose  (cytosol)
   Genes: NODE_1_1124877_1125860 or NODE_1_588820_589674 or NODE_1_1128246_1127326 or NODE_12_80119_81090 or NODE_2_496515_497324

25. Propane-1,2-diol:NAD+ 1-oxidoreductase (rxn15345_c0), EC 1.1.1.21, 1.1.1.139
   NADP + (2S)-propane-1,2-diol <=> H+ + NADPH + L-Lactaldehyde  (cytosol)
   Genes: NODE_1_1124877_1125860 or NODE_1_588820_589674 or NODE_1_1128246_1127326 or NODE_11_164397_165431 or NODE_12_80119_81090 or NODE_2_496515_497324

26. Propane-1,2-diol:NAD+ 1-oxidoreductase (rxn15346_c0), EC 1.1.1.21, 1.1.1.139
   NADP + (R)-1,2-Propanediol <=> H+ + NADPH + D-Lactaldehyde  (cytosol)
   Genes: NODE_1_1124877_1125860 or NODE_1_588820_589674 or NODE_1_1128246_1127326 or NODE_12_80119_81090 or NODE_2_496515_497324

Genes: NODE_1_1124877_1125860, NODE_1_970365_969364, NODE_1_588820_589674, NODE_1_857598_858713, NODE_1_1128246_1127326, NODE_12_80119_81090, NODE_2_496515_497324, NODE_11_164418_165431, NODE_1_765590_766426, NODE_2_496521_497324, NODE_11_164397_165431